Fructose and mannose metabolism - Halorhabdus sp. SVX81
KEGG pathway hasv00051
Organism: Halorhabdus sp. SVX81 (Prokaryotes > Archaea > Methanobacteriota > Halorhabdus)
Derived from the reference map by orthology, which does not show that the pathway is active here.
Class: Metabolism > Carbohydrate metabolism

[Reactions]
GDP-4-dehydro-6-deoxy-D-mannose => GDP-L-fucose. GDP-L-fucose + NADP+ <=> GDP-4-dehydro-6-deoxy-D-mannose + NADPH + H+ (R05692, EC 1.1.1.271). Catalysed by GDP-L-fucose synthase: fcl (SVXHr_0486).
D-Fructose => D-Fructose 6-phosphate. ATP + D-Fructose <=> ADP + D-Fructose 6-phosphate (R00760, EC 2.7.1.4). Catalysed by fructokinase: rbsK (SVXHr_1094).
D-Fructose 1,6-bisphosphate <=> D-Glyceraldehyde 3-phosphate. D-Fructose 1,6-bisphosphate <=> Glycerone phosphate + D-Glyceraldehyde 3-phosphate (R01068, EC 4.1.2.13). Catalysed by fructose-bisphosphate aldolase, class II: fbaA (SVXHr_1947); fructose-bisphosphate aldolase / 2-amino-3,7-dideoxy-D-threo-hept-6-ulosonate synthase: SVXHr_0435.
D-Glyceraldehyde 3-phosphate <=> Glycerone phosphate (R01015, EC 5.3.1.1). Catalysed by triosephosphate isomerase (TIM): tpiA (SVXHr_0773), tpiA2 (SVXHr_1223).
D-Fructose 1-phosphate <=> Glycerone phosphate + D-Glyceraldehyde (R02568, EC 4.1.2.13). Catalysed by fructose-bisphosphate aldolase, class II: fbaA; fructose-bisphosphate aldolase / 2-amino-3,7-dideoxy-D-threo-hept-6-ulosonate synthase: SVXHr_0435.
D-Fructose 1-phosphate => D-Fructose 1,6-bisphosphate. ATP + D-Fructose 1-phosphate <=> ADP + D-Fructose 1,6-bisphosphate (R13203, EC 2.7.1.56). Catalysed by 1-phosphofructokinase: fruK (SVXHr_1946).
D-Sorbitol <=> D-Fructose. D-Sorbitol + NAD+ <=> D-Fructose + NADH + H+ (R00875, EC 1.1.1.14). Catalysed by L-iditol 2-dehydrogenase: tdh2 (SVXHr_2616).
alpha-D-Glucose <=> D-Fructose (R00878, EC 5.3.1.5). Catalysed by xylose isomerase: xilA (SVXHr_2114).
